Organism: Campylobacter lari RM2100
Category: Metabolite Pathway / Metabolic
Propagated by homology from SMP0000906

Description
The synthesis of amino sugars and nucleotide sugars starts with the phosphorylation of N-Acetylmuramic acid (MurNac) through its transport from the periplasmic space to the cytoplasm. Once in the cytoplasm, MurNac and water undergo a reversible reaction through a N-acetylmuramic acid 6-phosphate etherase, producing a D-lactic acid and N-Acetyl-D-Glucosamine 6-phosphate. This latter compound can also be introduced into the cytoplasm through a phosphorylating PTS permase in the inner membrane that allows for the transport of N-Acetyl-D-glucosamine from the periplasmic space. N-Acetyl-D-Glucosamine 6-phosphate can also be obtained from chitin dependent reactions. Chitin is hydrated through a bifunctional chitinase to produce chitobiose. This in turn gets hydrated by a beta-hexosaminidase to produce N-acetyl-D-glucosamine. The latter undergoes an atp dependent phosphorylation leading to the production of N-Acetyl-D-Glucosamine 6-phosphate. N-Acetyl-D-Glucosamine 6-phosphate is then be deacetylated in order to produce Glucosamine 6-phosphate through a N-acetylglucosamine-6-phosphate deacetylase. This compound can either be isomerized or deaminated into Beta-D-fructofuranose 6-phosphate through a glucosamine-fructose-6-phosphate aminotransferase and a glucosamine-6-phosphate deaminase respectively. Glucosamine 6-phosphate undergoes a reversible reaction to glucosamine 1 phosphate through a phosphoglucosamine mutase. This compound is then acetylated through a bifunctional protein glmU to produce a N-Acetyl glucosamine 1-phosphate. N-Acetyl glucosamine 1-phosphate enters the nucleotide sugar synthesis by reacting with UTP and hydrogen ion through a bifunctional protein glmU releasing pyrophosphate and a Uridine diphosphate-N-acetylglucosamine.This compound can either be isomerized into a UDP-N-acetyl-D-mannosamine or undergo a reaction with phosphoenolpyruvic acid through UDP-N-acetylglucosamine 1-carboxyvinyltransferase releasing a phosphate and a UDP-N-Acetyl-alpha-D-glucosamine-enolpyruvate. UDP-N-acetyl-D-mannosamine undergoes a NAD dependent dehydrogenation through a UDP-N-acetyl-D-mannosamine dehydrogenase, releasing NADH, a hydrogen ion and a UDP-N-Acetyl-alpha-D-mannosaminuronate, This compound is then used in the production of enterobacterial common antigens. UDP-N-Acetyl-alpha-D-glucosamine-enolpyruvate is reduced through a NADPH dependent UDP-N-acetylenolpyruvoylglucosamine reductase, releasing a NADP and a UDP-N-acetyl-alpha-D-muramate. This compound is involved in the D-glutamine and D-glutamate metabolism.

Pathway: Amino Sugar and Nucleotide Sugar Metabolism II (SMP0435992)